Folate biosynthesis in Arcobacter faecis AF1078
Subsystem of EMBL GEMs Arcobacter faecis AF1078, a genome-scale metabolic model of Arcobacter faecis AF1078. It holds 3 reactions and 2 genes.
The model file names no subsystems; reactions are grouped by the subsystem or pathway that their identifiers have in BiGG, VMH, KEGG or MetaCyc, so a group may be only a fragment of its pathway.

reaction | equation | compartment | EC | gene rule | PMID
DHNPA_1: Dihydroneopterin aldolase | Dihydroneopterin => Glycolaldehyde + 2 Amino 4 hydroxy 6 hydroxymethyl 7 8 dihydropteridine | cytosol | - | - | -
DHPS: Dihydropteroate synthase | 4-Aminobenzoate + 2 Amino 4 hydroxy 6 hydroxymethyl 7 8 dihydropteridine => Dihydropteroate + H2O | cytosol | - | WP_026805603.1 | -
PABB | Chorismate + Ammonium => 4-amino-4-deoxychorismate + H2O | cytosol | 2.6.1.85 | WP_026805102.1 | -

Genes: WP_026805603.1, WP_026805102.1